One subsystem of KBase model GCF_000203835.1, a genome-scale metabolic model of Streptomyces coelicolor A3(2): 6 reactions and 15 genes.
The model file names no subsystems; reactions are grouped by the subsystem or pathway that their identifiers have in BiGG, VMH, KEGG or MetaCyc, so a group may be only a fragment of its pathway.

reaction | equation | compartment | EC | gene rule | PMID
3-Oxopropanoate:NAD+ oxidoreductase (decarboxylating, CoA-acetylating) | NAD + CoA + 3-Oxopropanoate ⇌ NADH + CO2 + Acetyl-CoA | cytosol | 1.2.1.18, 1.2.1.27 | SCO2726 | -
L-Alanine:3-oxopropanoate aminotransferase | L-Alanine + 3-Oxopropanoate ⇌ Pyruvate + beta-Alanine | cytosol | 2.6.1.18 | SCO5655 | -
3-aminopropanal:NAD+ oxidoreductase | NADH + 2 H+ + beta-Alanine ⇌ H2O + NAD + 3-Aminopropanal | cytosol | 1.2.1.-, 1.2.1.19, 1.2.1.3 | SCO4913 and SCO6793 and SCO7114 and SCO1174 | -
(R)-Pantoate:beta-alanine ligase (AMP-forming) | ATP + beta-Alanine + Pantoate → PPi + AMP + 2 H+ + PAN | cytosol | 6.3.2.1 | SCO3383 | -
3-Hydroxypropionyl-CoA hydro-lyase | 3-Hydroxypropanoyl-CoA ⇌ H2O + Acrylyl-CoA | cytosol | 4.2.1.116, 4.2.1.17 | SCO6026 and SCO5459 and SCO6748 and SCO0364 and SCO5979 and SCO1838 and SCO5144 | -
L-aspartate 1-carboxy-lyase (beta-alanine-forming) | L-Aspartate + H+ → CO2 + beta-Alanine | cytosol | 4.1.1.11, 4.1.1.15 | SCO0978 | -

Subsystem: beta-Alanine metabolism